Cardiolipin Biosynthesis CL(i-12:0/a-13:0/i-21:0/i-21:0) (SMP0049728, PW050636)

Organism: Homo sapiens
Category: Disease

Description
Cardiolipin (CL) is an important component of the inner mitochondrial membrane where it constitutes about 20% of the total lipid composition. It is essential for the optimal function of numerous enzymes that are involved in mitochondrial energy metabolism. (Wikipedia) Cardiolipin biosynthesis occurs mainly in the mitochondria, but there also exists an alternative synthesis route for CDP-diacylglycerol that takes place in the endoplasmic reticulum. This second route may supplement this pathway. All membrane-localized enzymes are coloured dark green in the image. First, dihydroxyacetone phosphate (or glycerone phosphate) from glycolysis is used by the cytosolic enzyme glycerol-3-phosphate dehydrogenase [NAD(+)] to synthesize sn-glycerol 3-phosphate. Second, the mitochondrial outer membrane enzyme glycerol-3-phosphate acyltransferase esterifies an acyl-group to the sn-1 position of sn-glycerol 3-phosphate to form 1-acyl-sn-glycerol 3-phosphate (lysophosphatidic acid or LPA). Third, the enzyme 1-acyl-sn-glycerol-3-phosphate acyltransferase converts LPA into phosphatidic acid (PA or 1,2-diacyl-sn-glycerol 3-phosphate) by esterifying an acyl-group to the sn-2 position of the glycerol backbone. PA is then transferred to the inner mitochondrial membrane to continue cardiolipin synthesis. Fourth, magnesium-dependent phosphatidate cytidylyltransferase catalyzes the conversion of PA into CDP-diacylglycerol. Fifth, CDP-diacylglycerol--glycerol-3-phosphate 3-phosphatidyltransferase synthesizes phosphatidylglycerophosphate (PGP). Sixth, phosphatidylglycerophosphatase and protein-tyrosine phosphatase dephosphorylates PGP to form phosphatidylglycerol (PG). Last, cardiolipin synthase catalyzes the synthesis of cardiolipin by transferring a phosphatidyl group from a second CDP-diacylglycerol to PG. It requires a divalent metal cation cofactor. Newly synthesized cardiolipins undergo remodeling, a process carried out by the enzyme tafazzin. A mutated tafazzin gene disrupts this post-synthetic remodeling and causes Barth syndrome (BTHS), an X-linked human disease (PMID: 16973164). BTHS patients seem to lack acyl specificity and consequently, many potential cardiolipin species can exist (PMID: 16226238).

Proteins
Phosphatidate cytidylyltransferase 2 (CDS2, O95674); Cardiolipin synthase (CRLS1, Q9UJA2); CDP-diacylglycerol--glycerol-3-phosphate 3-phosphatidyltransferase, mitochondrial (PGS1, Q32NB8); Glycerol-3-phosphate acyltransferase 1, mitochondrial (GPAM, Q9HCL2); Glycerol-3-phosphate dehydrogenase [NAD(+)], cytoplasmic (GPD1, P21695); Phosphatidylglycerophosphatase and protein-tyrosine phosphatase 1 (PTPMT1, Q8WUK0); 1-acyl-sn-glycerol-3-phosphate acyltransferase epsilon (AGPAT5, Q9NUQ2)

Metabolites
Anteisotridecanoyl-CoA; CDP-DG(i-12:0/a-13:0); CDP-DG(i-21:0/i-21:0); CL(i-12:0/a-13:0/i-21:0/i-21:0); Coenzyme A; Cytidine monophosphate; Cytidine triphosphate; Dihydroxyacetone phosphate; Glycerol 3-phosphate; Hydrogen Ion; Isododecanoyl-CoA; LPA(i-12:0/0:0); NAD; NADH; PA(i-12:0/a-13:0); PG(i-12:0/a-13:0); PGP(i-12:0/a-13:0); Phosphate; Pyrophosphate; Water

Reactions
1. NADH + Dihydroxyacetone phosphate + Hydrogen Ion => NAD + Glycerol 3-phosphate; catalysed by Glycerol-3-phosphate dehydrogenase [NAD(+)], cytoplasmic (GPD1)
2. Isododecanoyl-CoA + Glycerol 3-phosphate => Coenzyme A + LPA(i-12:0/0:0); catalysed by Glycerol-3-phosphate acyltransferase 1, mitochondrial (GPAM)
3. LPA(i-12:0/0:0) + Anteisotridecanoyl-CoA => Coenzyme A + PA(i-12:0/a-13:0); catalysed by 1-acyl-sn-glycerol-3-phosphate acyltransferase epsilon (AGPAT5)
4. Cytidine triphosphate + PA(i-12:0/a-13:0) => CDP-DG(i-12:0/a-13:0) + Pyrophosphate; catalysed by Phosphatidate cytidylyltransferase 2 (CDS2); EC 2.7.7.41
5. CDP-DG(i-12:0/a-13:0) + Glycerol 3-phosphate => Cytidine monophosphate + PGP(i-12:0/a-13:0); catalysed by CDP-diacylglycerol--glycerol-3-phosphate 3-phosphatidyltransferase, mitochondrial (PGS1); EC 2.7.8.5
6. Water + PGP(i-12:0/a-13:0) => PG(i-12:0/a-13:0) + Phosphate; catalysed by Phosphatidylglycerophosphatase and protein-tyrosine phosphatase 1 (PTPMT1)
7. CDP-DG(i-21:0/i-21:0) + PG(i-12:0/a-13:0) => Cytidine monophosphate + CL(i-12:0/a-13:0/i-21:0/i-21:0); catalysed by Cardiolipin synthase (CRLS1)

Linked pathways
Glycolysis via Dihydroxyacetone phosphate

References
PMID 16678169, PMID 21173190, PMID 22409430, PMID 18238778, PMID 16460752, PMID 24549054, PMID 7772607, PMID 14702039, PMID 17974005